Nicotinate and nicotinamide metabolism in Rhodococcus sp. (strain RHA1)
Subsystem of Path2Models BMID000000140362, a genome-scale metabolic model of Rhodococcus sp. (strain RHA1). It holds 26 reactions and 43 genes.
The model assigns no subsystems; reactions are grouped by the KEGG pathway of their KEGG reaction, so a group may be only a fragment of its pathway. Arrows are two-way because the pipeline did not curate directions.

- fumarate(2-) <=> maleate(2-) in the intracellular. Maleate cis-trans-isomerase (EC 5.2.1.1), encoded by RHA1_ro00478 or RHA1_ro04577 or MetaCyc_GJJ1_478_MONOMER.
- H2O + maleamate <=> maleate(2-) + NH4(+) in the intracellular. maleamate amidohydrolase (EC 3.5.1.107), no gene assigned.
- H(+) + diphosphate(3-) + AMP + NAD(+) <=> NH4(+) + ATP + deamido-NAD(2-) in the intracellular. deamido-NAD+:ammonia ligase (AMP-forming) (EC 6.3.1.5, 6.3.5.1), encoded by RHA1_ro06432 or MetaCyc_GJJ1_6429_MONOMER.
- H2O + deamido-NAD(2-) <=> 2 H(+) + AMP + nicotinate beta-D-ribonucleotide in the intracellular. Deamino-NAD+ nucleotidohydrolase (EC 3.6.1.22, 3.6.1.9), encoded by RHA1_ro06379 or RHA1_ro06690.
- 2 H(+) + 5-phosphoribosyl diphosphate + quinolinate(2-) <=> diphosphate(3-) + CO(2) + nicotinate beta-D-ribonucleotide in the intracellular. Nicotinate-nucleotide:pyrophosphate phosphoribosyltransferase (carboxylating) (EC 2.4.2.19), encoded by RHA1_ro01036 or MetaCyc_GJJ1_1035_MONOMER.
- nicotinate beta-D-ribonucleotide + H2O <=> beta-D-ribosylnicotinate + phosphate in the intracellular. Nicotinate D-ribonucleotide phosphohydrolase (EC 3.1.3.5), encoded by RHA1_ro04127.
- H(+) + nicotinate + alpha-D-ribose 1-phosphate(2-) <=> beta-D-ribosylnicotinate + phosphate in the intracellular. Nicotinate D-ribonucleoside:orthophosphate ribosyltransferase (EC 2.4.2.1), encoded by RHA1_ro06257.
- H(+) + nicotinate beta-D-ribonucleotide + ATP <=> diphosphate(3-) + deamido-NAD(2-) in the intracellular. ATP:nicotinamide-nucleotide adenylyltransferase (EC 2.7.7.1, 2.7.7.18), encoded by RHA1_ro01297 or MetaCyc_GJJ1_1296_MONOMER.
- H2O + ATP + deamido-NAD(2-) + L-glutamine zwitterion <=> H(+) + diphosphate(3-) + AMP + NAD(+) + L-glutamate in the intracellular. Deamido-NAD+:L-glutamine amido-ligase (AMP-forming) (EC 6.3.1.5, 6.3.5.1), encoded by RHA1_ro06432 or MetaCyc_GJJ1_6429_MONOMER.
- H2O + NAD(+) <=> 2 H(+) + AMP + beta-nicotinamide D-ribonucleotide in the intracellular. NAD+ phosphohydrolase (EC 3.6.1.22, 3.6.1.9, 6.5.1.2), encoded by RHA1_ro06379 or RHA1_ro06690 or MetaCyc_GJJ1_6376_MONOMER or MetaCyc_GJJ1_6687_MONOMER.
- H(+) + ATP + beta-nicotinamide D-ribonucleotide <=> diphosphate(3-) + NAD(+) in the intracellular. ATP:nicotinamide-nucleotide adenylyltransferase (EC 2.7.7.1, 2.7.7.18), encoded by RHA1_ro01297.
- H(+) + NADP(+) + ADP <=> ATP + NAD(+) in the intracellular. ATP:NAD+ 2'-phosphotransferase (EC 2.7.1.23), encoded by RHA1_ro00935 or RHA1_ro01581 or RHA1_ro01582 or RHA1_ro01583 or RHA1_ro02719 or RHA1_ro02720 or MetaCyc_GJJ1_934_MONOMER.
- NADPH + NAD(+) <=> NADH(2-) + NADP(+) in the intracellular. NADPH:NAD+ oxidoreductase (EC 1.6.1.1, 1.6.1.2), encoded by RHA1_ro01581 or RHA1_ro01582 or RHA1_ro01583 or RHA1_ro02719 or RHA1_ro02720 or RHA1_ro00935 or MetaCyc_GJJ1_1580_MONOMER or MetaCyc_GJJ1_1581_MONOMER or MetaCyc_GJJ1_1582_MONOMER or MetaCyc_GJJ1_2717_MONOMER or MetaCyc_GJJ1_2718_MONOMER.
- H(+) + H(+) + NADH(2-) + Iminoaspartate <=> L-aspartate(1-) + NAD(+) in the intracellular. L-aspartate:NAD+ oxidoreductase (deaminating) (EC 1.4.1.21), encoded by RHA1_ro01037.
- H(+) + hydrogen peroxide + Iminoaspartate <=> dioxygen + L-aspartate(1-) in the intracellular. L-aspartate:oxygen oxidoreductase (EC 1.4.3.16), encoded by RHA1_ro01037 or MetaCyc_GJJ1_1603_MONOMER or MetaCyc_GJJ1_1639_MONOMER or MetaCyc_GJJ1_1036_MONOMER.
- H(+) + H(+) + Iminoaspartate + NADPH <=> L-aspartate(1-) + NADP(+) in the intracellular. L-aspartate:NADP+ oxidoreductase (deaminating) (EC 1.4.1.21), encoded by RHA1_ro01037.
- H2O + NADP(+) <=> NAD(+) + phosphate in the intracellular. NADP+ 2'-phosphohydrolase (EC 3.1.3.-), no gene assigned.
- 2 H(+) + 2 NADH(2-) + dioxygen + 4-(6-hydroxypyridin-3-yl)-4-oxobutanoate <=> 4-oxobutanoate + H2O + 2 NAD(+) + pyridine-2,5-diol in the intracellular. 6-hydroxy-3-succinoylpyridine hydrolase (EC 1.14.13.163, 3.7.1.-), no gene assigned.
- H(+) + N-formylmaleamate <=> dioxygen + pyridine-2,5-diol in the intracellular. 2,5-dihydroxypyridine:oxygen 5,6-oxidoreductase (EC 1.13.11.9), no gene assigned.
- H(+) + nicotinate + 5-phosphoribosyl diphosphate <=> diphosphate(3-) + nicotinate beta-D-ribonucleotide in the intracellular. Nicotinate D-ribonucleotide:diphosphate phosphoribosyltransferase (EC 2.4.2.11), encoded by RHA1_ro01442 or MetaCyc_GJJ1_1441_MONOMER.
- H2O + beta-nicotinamide D-ribonucleotide <=> beta-nicotinamide D-riboside + phosphate in the intracellular. Nicotinamide ribonucleotide phosphohydrolase (EC 3.1.3.5), encoded by RHA1_ro04127 or MetaCyc_GJJ1_4124_MONOMER.
- H(+) + nicotinamide + beta-D-ribose <=> beta-nicotinamide D-riboside + H2O in the intracellular. N-ribosylnicotinamide ribohydrolase (EC 3.2.2.1, 3.2.2.3), encoded by RHA1_ro00276 or RHA1_ro06433 or RHA1_ro07236.
- H(+) + nicotinamide + alpha-D-ribose 1-phosphate(2-) <=> beta-nicotinamide D-riboside + phosphate in the intracellular. N-Ribosylnicotinamide:orthophosphate ribosyltransferase (EC 2.4.2.1), encoded by RHA1_ro06257.
- H2O + nicotinamide <=> NH4(+) + nicotinate in the intracellular. Nicotinamide amidohydrolase (EC 3.5.1.19), encoded by RHA1_ro01443 or MetaCyc_GJJ1_2849_MONOMER or MetaCyc_GJJ1_6025_MONOMER or MetaCyc_GJJ1_1442_MONOMER.
- Iminoaspartate + glycerone phosphate <=> 2 H2O + quinolinate(2-) + phosphate in the intracellular. glycerone phosphate:iminosuccinate alkyltransferase (cyclizing) (EC 2.5.1.72), encoded by RHA1_ro01038 or MetaCyc_GJJ1_1037_MONOMER.
- H2O + N-formylmaleamate <=> H(+) + formate + maleamate in the intracellular. N-formylmaleamic acid amidohydrolase (EC 3.5.1.106), no gene assigned.

Genes: RHA1_ro00478, RHA1_ro04577, MetaCyc_GJJ1_478_MONOMER, RHA1_ro06379, RHA1_ro06690, RHA1_ro01037, MetaCyc_GJJ1_1603_MONOMER, MetaCyc_GJJ1_1639_MONOMER, MetaCyc_GJJ1_1036_MONOMER, RHA1_ro01038, MetaCyc_GJJ1_1037_MONOMER, RHA1_ro01036, MetaCyc_GJJ1_1035_MONOMER, RHA1_ro04127, RHA1_ro06257, RHA1_ro01297, MetaCyc_GJJ1_1296_MONOMER, RHA1_ro06432, MetaCyc_GJJ1_6429_MONOMER, RHA1_ro01442, MetaCyc_GJJ1_1441_MONOMER, RHA1_ro01443, MetaCyc_GJJ1_2849_MONOMER, MetaCyc_GJJ1_6025_MONOMER, MetaCyc_GJJ1_1442_MONOMER, MetaCyc_GJJ1_6376_MONOMER, MetaCyc_GJJ1_6687_MONOMER, MetaCyc_GJJ1_4124_MONOMER, RHA1_ro00276, RHA1_ro06433, RHA1_ro07236, RHA1_ro00935, RHA1_ro01581, RHA1_ro01582, RHA1_ro01583, RHA1_ro02719, RHA1_ro02720, MetaCyc_GJJ1_934_MONOMER, MetaCyc_GJJ1_1580_MONOMER, MetaCyc_GJJ1_1581_MONOMER, MetaCyc_GJJ1_1582_MONOMER, MetaCyc_GJJ1_2717_MONOMER, MetaCyc_GJJ1_2718_MONOMER